One subsystem of Gut microbiome atlas model msp_0582, a genome-scale metabolic model of [Clostridium] sp. CAG:632 (metagenomic species pangenome msp_0582): 4 reactions.
The model file names no subsystems; reactions are grouped by the subsystem or pathway that their identifiers have in BiGG, VMH, KEGG or MetaCyc, so a group may be only a fragment of its pathway.

- 2-Oxoglutarate + dTDP-4-amino-4,6-dideoxy-D-glucose → L-Glutamate + dTDP-4-oxo-6-deoxy-D-glucose in the cytosol. dTDP-4-amino-4,6-dideoxy-D-glucose:2-oxoglutarate aminotransferase (EC 2.6.1.33), no gene assigned.
- dTDP-4-oxo-6-deoxy-D-glucose → H2O + dTDP-3,4-dioxo-2,6-dideoxy-D-glucose in the cytosol. rxn03807 (EC 4.2.1.-, 4.2.1.159), no gene assigned.
- NADPH + H+ + dTDP-3,4-dioxo-2,6-dideoxy-D-glucose ⇌ NADP + dTDP-4-oxo-2,6-dideoxy-D-glucose in the cytosol. dTDP-4-oxo-2,6-dideoxy-D-glucose:NADP+ 3-oxidoreductase (EC 1.1.1.-), no gene assigned.
- dTDP-4-oxo-6-deoxy-D-glucose → H2O + H+ + dTDP 1-ester with (6R)-5,6-dihydro-4-hydroxy-6-methyl-5-oxo-2H-pyran in the cytosol. rxn04290 (EC 4.2.1.-), no gene assigned.

Subsystem: Polyketide sugar unit biosynthesis